akk_GCF_023516715.1 (Zhangjyfree/fast-mic-manuscript): (5Z)-dodecenoate biosynthesis II
Organism: an organism or community that the file does not name
75 reactions and 4 genes.

1. Dodecanoyl-[acyl-carrier protein]:malonyl-CoA C-acyltransferase(decarboxylating, oxoacyl- and enoyl-reducing) (rxn05324_c0), EC 2.3.1.85, 2.3.1.86
   H+ + NADH + (2E)-Dodecenoyl-[acp] => NAD + Dodecanoyl-ACP  (cytosol)
   Genes: NZ_JAMGSI010000001_1_454 or NZ_JAMGSI010000002_1_710

2. dodecanoyl-[acyl-carrier-protein]:malonyl-[acyl-carrier-protein] C-acyltransferase (decarboxylating) (rxn05345_c0), EC 2.3.1.179, 2.3.1.41
   H+ + Dodecanoyl-ACP + Malonyl-acyl-carrierprotein- => CO2 + 3-oxotetradecanoyl-acp + ACP  (cytosol)
   Genes: NZ_JAMGSI010000001_1_63 or NZ_JAMGSI010000002_1_710

3. (3R)-3-Hydroxytetradecanoyl-[acyl-carrier-protein]:NADP+ oxidoreductase (rxn05342_c0), EC 2.3.1.85, 2.3.1.86
   NADP + HMA <=> H+ + NADPH + 3-oxotetradecanoyl-acp  (cytosol)
   Genes: NZ_JAMGSI010000002_1_710

4. (3R)-3-Hydroxybutanoyl-[acyl-carrier-protein] hydro-lyase (rxn05329_c0), EC 4.2.1.59
   (R)-3-Hydroxybutanoyl-[acyl-carrier protein] => H2O + But-2-enoyl-[acyl-carrier protein]  (cytosol)
   Genes: NZ_JAMGSI010000001_1_916

5. Butyryl-[acyl-carrier protein]:malonyl-CoA C-acyltransferase(decarboxylating, oxoacyl- and enoyl-reducing) (rxn05322_c0), EC 2.3.1.85, 2.3.1.86
   H+ + NADH + But-2-enoyl-[acyl-carrier protein] => NAD + Butyryl-ACP  (cytosol)
   Genes: NZ_JAMGSI010000001_1_454 or NZ_JAMGSI010000002_1_710

6. butyryl-[acyl-carrier protein]:malonyl-[acyl-carrier-protein] C-acyltransferase (decarboxylating) (rxn05346_c0), EC 2.3.1.179, 2.3.1.41
   H+ + Butyryl-ACP + Malonyl-acyl-carrierprotein- => CO2 + 3-Oxohexanoyl-[acp] + ACP  (cytosol)
   Genes: NZ_JAMGSI010000001_1_63 or NZ_JAMGSI010000002_1_710

7. (3R)-3-Hydroxyhexanoyl-[acyl-carrier-protein]:NADP+ oxidoreductase (rxn05337_c0), EC 2.3.1.85, 2.3.1.86
   NADP + D-3-Hydroxyhexanoyl-[acp] <=> H+ + NADPH + 3-Oxohexanoyl-[acp]  (cytosol)
   Genes: NZ_JAMGSI010000002_1_710

8. 3-hydroxyacyl-[acyl-carrier-protein] dehydratase (n-C4:0) (rxn07981_c0), EC 4.2.1.59
   (R)-3-Hydroxyacyl-[acyl-carrier protein] <=> H2O + But-2-enoyl-[acyl-carrier protein]  (cytosol)
   Genes: NZ_JAMGSI010000001_1_916

9. (3R)-3-Hydroxybutanoyl-[acyl-carrier-protein] hydro-lyase (rxn05330_c0), EC 2.3.1.85, 2.3.1.86
   D-3-Hydroxyhexanoyl-[acp] <=> H2O + (2E)-Hexenoyl-[acp]  (cytosol)
   Genes: NZ_JAMGSI010000001_1_916 or NZ_JAMGSI010000002_1_710

10. Hexanoyl-[acyl-carrier protein]:malonyl-CoA C-acyltransferase(decarboxylating, oxoacyl- and enoyl-reducing) (rxn05326_c0), EC 2.3.1.85, 2.3.1.86
   H+ + NADH + (2E)-Hexenoyl-[acp] => NAD + Hexanoyl-ACP  (cytosol)
   Genes: NZ_JAMGSI010000001_1_454 or NZ_JAMGSI010000002_1_710

11. hexanoyl-[acyl-carrier protein]:malonyl-[acyl-carrier-protein] C-acyltransferase (decarboxylating) (rxn05350_c0), EC 2.3.1.179, 2.3.1.41
   H+ + Hexanoyl-ACP + Malonyl-acyl-carrierprotein- => CO2 + 3-oxooctanoyl-acp + ACP  (cytosol)
   Genes: NZ_JAMGSI010000001_1_63 or NZ_JAMGSI010000002_1_710

12. (3R)-3-Hydroxyoctanoyl-[acyl-carrier-protein]:NADP+ oxidoreductase (rxn05341_c0), EC 2.3.1.85, 2.3.1.86
   NADP + (R)-3-Hydroxyoctanoyl-[acyl-carrier protein] <=> H+ + NADPH + 3-oxooctanoyl-acp  (cytosol)
   Genes: NZ_JAMGSI010000002_1_710

13. (3R)-3-Hydroxypalmitoyl-[acyl-carrier-protein] hydro-lyase (rxn05332_c0), EC 2.3.1.85, 2.3.1.86
   R-3-hydroxypalmitoyl-acyl-carrierprotein- <=> H2O + (2E)-Hexadecenoyl-[acp]  (cytosol)
   Genes: NZ_JAMGSI010000001_1_916 or NZ_JAMGSI010000002_1_710

14. Hexadecanoyl-[acyl-carrier protein]:malonyl-CoA C-acyltransferase(decarboxylating, oxoacyl- and enoyl-reducing) (rxn05328_c0), EC 2.3.1.85, 2.3.1.86
   H+ + NADH + (2E)-Hexadecenoyl-[acp] => NAD + hexadecanoyl-acp  (cytosol)
   Genes: NZ_JAMGSI010000001_1_454 or NZ_JAMGSI010000002_1_710

15. trans hexadecenoyl-[acp] reductase (rxn08392_c0), EC 1.3.1.9
   H+ + NADH + (2E)-Hexadecenoyl-[acp] => NAD + Palmitoyl-ACP  (cytosol)
   Genes: NZ_JAMGSI010000001_1_454

16. 3-oxoacyl-[acyl-carrier-protein] synthase (n-C18:0) (rxn08001_c0), EC 2.3.1.179, 2.3.1.41
   H+ + Malonyl-acyl-carrierprotein- + Palmitoyl-ACP => CO2 + ACP + 3-Oxooctadecanoyl-[acyl-carrier protein]  (cytosol)
   Genes: NZ_JAMGSI010000001_1_63

17. 3-oxoacyl-[acyl-carrier-protein] reductase (n-C18:0) (rxn07992_c0), EC 1.1.1.100
   H+ + NADPH + 3-Oxooctadecanoyl-[acyl-carrier protein] <=> NADP + R-3-Hydroxyoctadecanoyl-acyl-carrierprotein-  (cytosol)

18. 3-hydroxyacyl-[acyl-carrier-protein] dehydratase (n-C18:0) (rxn07979_c0), EC 4.2.1.59
   R-3-Hydroxyoctadecanoyl-acyl-carrierprotein- => H2O + trans-octadec-2-enoyl-[acyl-carrier protein]  (cytosol)
   Genes: NZ_JAMGSI010000001_1_916

19. (3R)-3-Hydroxybutanoyl-[acyl-carrier-protein] hydro-lyase (rxn05334_c0), EC 2.3.1.85, 2.3.1.86
   (R)-3-Hydroxyoctanoyl-[acyl-carrier protein] => H2O + (2E)-Octenoyl-[acp]  (cytosol)
   Genes: NZ_JAMGSI010000001_1_916 or NZ_JAMGSI010000002_1_710

20. Octanoyl-[acyl-carrier protein]:malonyl-CoA C-acyltransferase(decarboxylating, oxoacyl- and enoyl-reducing) (rxn05325_c0), EC 2.3.1.85, 2.3.1.86
   H+ + NADH + (2E)-Octenoyl-[acp] => NAD + Octanoyl-ACP  (cytosol)
   Genes: NZ_JAMGSI010000001_1_454 or NZ_JAMGSI010000002_1_710

21. Octanoyl-[acyl-carrier protein]:malonyl-[acyl-carrier-protein] C-acyltransferase (decarboxylating) (rxn05343_c0), EC 2.3.1.179, 2.3.1.41
   H+ + Octanoyl-ACP + Malonyl-acyl-carrierprotein- => CO2 + 3-oxodecanoyl-acp + ACP  (cytosol)
   Genes: NZ_JAMGSI010000001_1_63 or NZ_JAMGSI010000002_1_710

22. (3R)-3-Hydroxydecanoyl-[acyl-carrier-protein]:NADP+ oxidoreductase (rxn05338_c0), EC 2.3.1.85, 2.3.1.86
   H+ + NADPH + 3-oxodecanoyl-acp => NADP + (R)-3-Hydroxydecanoyl-[acyl-carrier protein]  (cytosol)
   Genes: NZ_JAMGSI010000002_1_710

23. (3R)-3-Hydroxybutanoyl-[acyl-carrier-protein] hydro-lyase (rxn05333_c0), EC 2.3.1.85, 2.3.1.86
   (R)-3-Hydroxydecanoyl-[acyl-carrier protein] <=> H2O + (2E)-Decenoyl-[acp]  (cytosol)
   Genes: NZ_JAMGSI010000001_1_916 or NZ_JAMGSI010000002_1_710

24. Decanoyl-[acyl-carrier protein]:malonyl-CoA C-acyltransferase(decarboxylating, oxoacyl- and enoyl-reducing) (rxn05327_c0), EC 2.3.1.85, 2.3.1.86
   H+ + NADH + (2E)-Decenoyl-[acp] => NAD + Decanoyl-ACP  (cytosol)
   Genes: NZ_JAMGSI010000001_1_454 or NZ_JAMGSI010000002_1_710

25. Decanoyl-[acyl-carrier protein]:malonyl-[acyl-carrier-protein] C-acyltransferase (decarboxylating) (rxn05348_c0), EC 2.3.1.179, 2.3.1.41
   H+ + Decanoyl-ACP + Malonyl-acyl-carrierprotein- => CO2 + 3-oxododecanoyl-acp + ACP  (cytosol)
   Genes: NZ_JAMGSI010000001_1_63 or NZ_JAMGSI010000002_1_710

26. (3R)-3-Hydroxydodecanoyl-[acyl-carrier-protein]:NADP+ oxidoreductase (rxn05340_c0), EC 2.3.1.85, 2.3.1.86
   NADP + D-3-Hydroxydodecanoyl-[acp] <=> H+ + NADPH + 3-oxododecanoyl-acp  (cytosol)
   Genes: NZ_JAMGSI010000002_1_710

27. (3R)-3-Hydroxypalmitoyl-[acyl-carrier-protein] hydro-lyase (rxn05335_c0), EC 2.3.1.85, 2.3.1.86
   HMA <=> H2O + (2E)-Tetradecenoyl-[acp]  (cytosol)
   Genes: NZ_JAMGSI010000001_1_916 or NZ_JAMGSI010000002_1_710

28. Tetradecanoyl-[acyl-carrier protein]:malonyl-CoA C-acyltransferase(decarboxylating, oxoacyl- and enoyl-reducing) (rxn05323_c0), EC 2.3.1.85, 2.3.1.86
   H+ + NADH + (2E)-Tetradecenoyl-[acp] => NAD + Myristoyl-ACP  (cytosol)
   Genes: NZ_JAMGSI010000001_1_454 or NZ_JAMGSI010000002_1_710

29. Tetradecanoyl-[acyl-carrier protein]:malonyl-[acyl-carrier-protein] C-acyltransferase (decarboxylating) (rxn05344_c0), EC 2.3.1.179, 2.3.1.41
   H+ + Myristoyl-ACP + Malonyl-acyl-carrierprotein- => CO2 + 3-oxohexadecanoyl-acp + ACP  (cytosol)
   Genes: NZ_JAMGSI010000001_1_63 or NZ_JAMGSI010000002_1_710

30. (3R)-3-Hydroxypalmitoyl-[acyl-carrier-protein]:NADP+ oxidoreductase (rxn05336_c0), EC 2.3.1.85, 2.3.1.86
   NADP + R-3-hydroxypalmitoyl-acyl-carrierprotein- <=> H+ + NADPH + 3-oxohexadecanoyl-acp  (cytosol)
   Genes: NZ_JAMGSI010000002_1_710

31. (3R)-3-Hydroxybutanoyl-[acyl-carrier protein]:NADP+ oxidoreductase (rxn05339_c0), EC 2.3.1.85, 2.3.1.86
   NADP + (R)-3-Hydroxybutanoyl-[acyl-carrier protein] <=> H+ + NADPH + Acetoacetyl-ACP  (cytosol)
   Genes: NZ_JAMGSI010000002_1_710

32. Acyl-[acyl-carrier-protein]:malonyl-[acyl-carrier-protein] C-acyltransferase (decarboxylating) (rxn05347_c0), EC 2.3.1.179, 2.3.1.41
   H+ + Malonyl-acyl-carrierprotein- + Acetyl-ACP => CO2 + Acetoacetyl-ACP + ACP  (cytosol)
   Genes: NZ_JAMGSI010000001_1_63 or NZ_JAMGSI010000002_1_710

33. 4-methyl-3-oxo-hexanoyl-ACP:NADP+ oxidoreductase (rxn05360_c0), EC 1.1.1.100
   H+ + NADPH + 4-methyl-3-oxo-hexanoyl-ACP <=> NADP + 4-methyl-3-hydroxy-hexanoyl-ACP  (cytosol)

34. 6-methyl-3-oxo-octanoyl-ACP:NADP+ oxidoreductase (rxn05364_c0), EC 1.1.1.100
   H+ + NADPH + 6-methyl-3-oxo-octanoyl-ACP <=> NADP + 6-methyl-3-hydroxy-octanoyl-ACP  (cytosol)

35. 8-methyl-3-oxo-decanoyl-ACP:NADP+ oxidoreductase (rxn05368_c0), EC 1.1.1.100
   H+ + NADPH + 8-methyl-3-oxo-decanoyl-ACP <=> NADP + 8-methyl-3-hydroxy-decanoyl-ACP  (cytosol)

36. 10-methyl-3-oxo-dodecanoyl-ACP:NADP+ oxidoreductase (rxn05372_c0), EC 1.1.1.100
   H+ + NADPH + 10-methyl-3-oxo-dodecanoyl-ACP <=> NADP + 10-methyl-3-hydroxy-dodecanoyl-ACP  (cytosol)

37. 12-methyl-3-oxo-tetra-decanoyl-ACP:NADP+ oxidoreductase (rxn05376_c0), EC 1.1.1.100
   H+ + NADPH + 12-methyl-3-oxo-tetra-decanoyl-ACP <=> NADP + 12-methyl-3-hydroxy-tetra-decanoyl-ACP  (cytosol)

38. 14-methyl-3-oxo-hexa-decanoyl-ACP:NADP+ oxidoreductase (rxn05380_c0), EC 1.1.1.100
   H+ + NADPH + 14-methyl-3-oxo-hexa-decanoyl-ACP <=> NADP + 14-methyl-3-hydroxy-hexa-decanoyl-ACP  (cytosol)

39. 5-methyl-3-oxo-hexanoyl-ACP:NADP+ oxidoreductase (rxn05385_c0), EC 1.1.1.100
   H+ + NADPH + 5-methyl-3-oxo-hexanoyl-ACP <=> NADP + 5-methyl-3-hydroxy-hexanoyl-ACP  (cytosol)

40. 7-methyl-3-oxo-octanoyl-ACP:NADP+ oxidoreductase (rxn05389_c0), EC 1.1.1.100
   H+ + NADPH + 7-methyl-3-oxo-octanoyl-ACP <=> NADP + 7-methyl-3-hydroxy-octanoyl-ACP  (cytosol)

41. 9-methyl-3-oxo-decanoyl-ACP:NADP+ oxidoreductase (rxn05393_c0), EC 1.1.1.100
   H+ + NADPH + 9-methyl-3-oxo-decanoyl-ACP <=> NADP + 9-methyl-3-hydroxy-decanoyl-ACP  (cytosol)

42. 11-methyl-3-oxo-dodecanoyl-ACP:NADP+ oxidoreductase (rxn05397_c0), EC 1.1.1.100
   H+ + NADPH + 11-methyl-3-oxo-dodecanoyl-ACP <=> NADP + 11-methyl-3-hydroxy-dodecanoyl-ACP  (cytosol)

43. 13-methyl-3-oxo-tetra-decanoyl-ACP:NADP+ oxidoreductase (rxn05401_c0), EC 1.1.1.100
   H+ + NADPH + 13-methyl-3-oxo-tetra-decanoyl-ACP <=> NADP + 13-methyl-3-hydroxy-tetra-decanoyl-ACP  (cytosol)

44. 15-methyl-3-oxo-hexa-decanoyl-ACP:NADP+ oxidoreductase (rxn05405_c0), EC 1.1.1.100
   H+ + NADPH + 15-methyl-3-oxo-hexa-decanoyl-ACP <=> NADP + 15-methyl-3-hydroxy-hexa-decanoyl-ACP  (cytosol)

45. 4-methyl-3-oxo-pentanoyl-ACP:NADP+ oxidoreductase (rxn05410_c0), EC 1.1.1.100
   H+ + NADPH + 4-methyl-3-oxo-pentanoyl-ACP <=> NADP + 4-methyl-3-hydroxy-pentanoyl-ACP  (cytosol)

46. 6-methyl-3-oxo-heptanoyl-ACP:NADP+ oxidoreductase (rxn05414_c0), EC 1.1.1.100
   H+ + NADPH + 6-methyl-3-oxo-heptanoyl-ACP <=> NADP + 6-methyl-3-hydroxy-heptanoyl-ACP  (cytosol)

47. 8-methyl-3-oxo-nonanoyl-ACP:NADP+ oxidoreductase (rxn05418_c0), EC 1.1.1.100
   H+ + NADPH + 8-methyl-3-oxo-nonanoyl-ACP <=> NADP + 8-methyl-3-hydroxy-nonanoyl-ACP  (cytosol)

48. 10-methyl-3-oxo-undecanoyl-ACP:NADP+ oxidoreductase (rxn05422_c0), EC 1.1.1.100
   H+ + NADPH + 10-methyl-3-oxo-undecanoyl-ACP <=> NADP + 10-methyl-3-hydroxy-undecanoyl-ACP  (cytosol)

49. 12-methyl-3-oxo-tridecanoyl-ACP:NADP+ oxidoreductase (rxn05426_c0), EC 1.1.1.100
   H+ + NADPH + 12-methyl-3-oxo-tridecanoyl-ACP <=> NADP + 12-methyl-3-hydroxy-tridecanoyl-ACP  (cytosol)

50. 14-methyl-3-oxo-pentadecanoyl-ACP:NADP+ oxidoreductase (rxn05430_c0), EC 1.1.1.100
   H+ + NADPH + 14-methyl-3-oxo-pentadecanoyl-ACP <=> NADP + 14-methyl-3-hydroxy-pentadecanoyl-ACP  (cytosol)

51. 3-Hydroxyoctodecanoyl-ACP:NADP+ oxidoreductase (rxn05461_c0), EC 1.1.1.100
   H+ + NADPH + 3-Oxooctodecanoyl-ACP <=> NADP + 3-Hydroxyoctodecanoyl-ACP  (cytosol)

52. acyl-[acyl-carrier-protein]:NAD+ oxidoreductase (rxn05994_c0), EC 1.3.1.9
   H+ + NADH + trans-2,3-Dehydroacyl-[acyl-carrier protein] => NAD + Acyl-[acyl-carrier protein]  (cytosol)
   Genes: NZ_JAMGSI010000001_1_454

53. (3R)-3-Hydroxypalmitoyl-[acyl-carrier protein] hydro-lyase (rxn06698_c0), EC 4.2.1.59
   R-3-hydroxypalmitoyl-acyl-carrierprotein- <=> H2O + 2-Hexadecenoyl-[acyl-carrier protein]  (cytosol)
   Genes: NZ_JAMGSI010000001_1_916

54. rxn07579 (rxn07579_c0), EC 1.3.1.9
   H+ + NADH + (2E)-Octadecenoyl-[acp] => NAD + Stearoyl-[acyl-carrier protein]  (cytosol)
   Genes: NZ_JAMGSI010000001_1_454

55. 3-oxoacyl-[acyl-carrier-protein] synthase (n-C12:1) (rxn07997_c0), EC 2.3.1.179, 2.3.1.41
   H+ + Malonyl-acyl-carrierprotein- + cis-dec-3-enoyl-[acyl-carrier protein] => CO2 + ACP + 3-oxo-cis-dodec-5-enoyl-[acyl-carrier protein]  (cytosol)
   Genes: NZ_JAMGSI010000001_1_63

56. 3-oxoacyl-[acyl-carrier-protein] reductase (n-C12:1) (rxn07987_c0), EC 1.1.1.100
   H+ + NADPH + 3-oxo-cis-dodec-5-enoyl-[acyl-carrier protein] <=> NADP + (R)-3-hydroxy-cis-dodec-5-enoyl-[acyl-carrier protein]  (cytosol)

57. 3-hydroxyacyl-[acyl-carrier-protein] dehydratase (n-C12:1) (rxn07976_c0), EC 4.2.1.59
   (R)-3-hydroxy-cis-dodec-5-enoyl-[acyl-carrier protein] => H2O + trans-3-cis-5-dodecenoyl-[acyl-carrier protein]  (cytosol)
   Genes: NZ_JAMGSI010000001_1_916

58. enoyl-[acyl-carrier-protein] reductase (NADH) (n-C12:1) (rxn08386_c0), EC 1.3.1.9
   H+ + NADH + trans-3-cis-5-dodecenoyl-[acyl-carrier protein] <=> NAD + cis-dodec-5-enoyl-[acyl-carrier protein]  (cytosol)
   Genes: NZ_JAMGSI010000001_1_454

59. 3-oxoacyl-[acyl-carrier-protein] synthase (n-C14:1) (rxn07998_c0), EC 2.3.1.179, 2.3.1.41
   H+ + Malonyl-acyl-carrierprotein- + cis-dodec-5-enoyl-[acyl-carrier protein] => CO2 + ACP + 3-oxo-cis-myristol-7-eoyl-[acyl-carrier protein]  (cytosol)
   Genes: NZ_JAMGSI010000001_1_63

60. 3-oxoacyl-[acyl-carrier-protein] reductase (n-C14:1) (rxn07989_c0), EC 1.1.1.100
   H+ + NADPH + 3-oxo-cis-myristol-7-eoyl-[acyl-carrier protein] <=> NADP + (R)-3-hydroxy-cis-myristol-7-eoyl-[acyl-carrier protein]  (cytosol)

61. 3-hydroxyacyl-[acyl-carrier-protein] dehydratase (n-C14:1) (rxn07977_c0), EC 4.2.1.59
   (R)-3-hydroxy-cis-myristol-7-eoyl-[acyl-carrier protein] => H2O + trans-3-cis-7-myristoleoyl-[acyl-carrier protein]  (cytosol)
   Genes: NZ_JAMGSI010000001_1_916

62. enoyl-[acyl-carrier-protein] reductase (NADH) (n-C14:1) (rxn08390_c0), EC 1.3.1.9
   H+ + NADH + trans-3-cis-7-myristoleoyl-[acyl-carrier protein] <=> NAD + Tetradecenoyl-ACP  (cytosol)
   Genes: NZ_JAMGSI010000001_1_454

63. 3-oxoacyl-[acyl-carrier-protein] synthase (n-C16:1) (rxn08000_c0), EC 2.3.1.179, 2.3.1.41
   H+ + Malonyl-acyl-carrierprotein- + Tetradecenoyl-ACP => CO2 + ACP + 3-oxo-cis-palm-9-eoyl-[acyl-carrier protein]  (cytosol)
   Genes: NZ_JAMGSI010000001_1_63

64. 3-oxoacyl-[acyl-carrier-protein] reductase (n-C16:1) (rxn07991_c0), EC 1.1.1.100
   H+ + NADPH + 3-oxo-cis-palm-9-eoyl-[acyl-carrier protein] <=> NADP + (R)-3-hydroxy-cis-palm-9-eoyl-[acyl-carrier protein]  (cytosol)

65. 3-hydroxyacyl-[acyl-carrier-protein] dehydratase (n-C16:1) (rxn07978_c0), EC 4.2.1.59
   (R)-3-hydroxy-cis-palm-9-eoyl-[acyl-carrier protein] => H2O + trans-3-cis-9-palmitoleoyl-[acyl-carrier protein]  (cytosol)
   Genes: NZ_JAMGSI010000001_1_916

66. enoyl-[acyl-carrier-protein] reductase (NADH) (n-C16:1) (rxn08394_c0), EC 1.3.1.9
   H+ + NADH + trans-3-cis-9-palmitoleoyl-[acyl-carrier protein] <=> NAD + Hexadecenoyl-ACP  (cytosol)
   Genes: NZ_JAMGSI010000001_1_454

67. 3-oxoacyl-[acyl-carrier-protein] synthase (n-C18:1) (rxn08002_c0), EC 2.3.1.179, 2.3.1.41
   H+ + Malonyl-acyl-carrierprotein- + Hexadecenoyl-ACP => CO2 + ACP + 3-oxo-cis-vacc-11-enoyl-[acyl-carrier protein]  (cytosol)
   Genes: NZ_JAMGSI010000001_1_63

68. 3-oxoacyl-[acyl-carrier-protein] reductase (n-C18:1) (rxn07993_c0), EC 1.1.1.100
   H+ + NADPH + 3-oxo-cis-vacc-11-enoyl-[acyl-carrier protein] <=> NADP + (R)-3-hydroxy-cis-vacc-11-enoyl-[acyl-carrier protein]  (cytosol)

69. 3-hydroxyacyl-[acyl-carrier-protein] dehydratase (n-C18:1) (rxn07980_c0), EC 4.2.1.59
   (R)-3-hydroxy-cis-vacc-11-enoyl-[acyl-carrier protein] => H2O + trans-3-cis-11-vacceoyl-[acyl-carrier protein]  (cytosol)
   Genes: NZ_JAMGSI010000001_1_916

70. enoyl-[acyl-carrier-protein] reductase (NADH) (n-C18:1) (rxn08398_c0), EC 1.3.1.9
   H+ + NADH + trans-3-cis-11-vacceoyl-[acyl-carrier protein] <=> NAD + Octadecenoyl-ACP  (cytosol)
   Genes: NZ_JAMGSI010000001_1_454

71. b-ketoacyl synthetase (Iso-C14:0) (rxn13667_c0), EC 2.3.1.179, 2.3.1.41
   12 H+ + 8 NADPH + 4 Malonyl-acyl-carrierprotein- + Iso-C6:0 ACP => 4 H2O + 4 CO2 + 8 NADP + 4 ACP + Iso-C14:0 ACP  (cytosol)
   Genes: NZ_JAMGSI010000001_1_63

72. b-ketoacyl synthetase (Iso-C15:0) (rxn13668_c0), EC 2.3.1.179, 2.3.1.41
   12 H+ + 8 NADPH + 4 Malonyl-acyl-carrierprotein- + Iso-C7:0 ACP => 4 H2O + 4 CO2 + 8 NADP + 4 ACP + iso-C15:0 ACP  (cytosol)
   Genes: NZ_JAMGSI010000001_1_63

73. b-ketoacyl synthetase (C15:0) (rxn13669_c0), EC 2.3.1.179, 2.3.1.41
   15 H+ + 10 NADPH + 5 Malonyl-acyl-carrierprotein- + Fatty Acid (n-C5:0 ACP) => 5 H2O + 5 CO2 + 10 NADP + 5 ACP + pentadecanoyl-ACP (n-C15:0ACP)  (cytosol)
   Genes: NZ_JAMGSI010000001_1_63

74. b-ketoacyl synthetase (Iso-C16:0) (rxn13671_c0), EC 2.3.1.179, 2.3.1.41
   15 H+ + 10 NADPH + 5 Malonyl-acyl-carrierprotein- + Iso-C6:0 ACP => 5 H2O + 5 CO2 + 10 NADP + 5 ACP + Iso-C16:0 ACP  (cytosol)
   Genes: NZ_JAMGSI010000001_1_63

75. b-ketoacyl synthetase (C17:0) (rxn13673_c0), EC 2.3.1.179, 2.3.1.41
   18 H+ + 12 NADPH + 6 Malonyl-acyl-carrierprotein- + Fatty Acid (n-C5:0 ACP) => 6 H2O + 6 CO2 + 12 NADP + 6 ACP + heptadecanoyl-ACP (n-C17:0ACP)  (cytosol)
   Genes: NZ_JAMGSI010000001_1_63

Genes: NZ_JAMGSI010000001_1_454, NZ_JAMGSI010000002_1_710, NZ_JAMGSI010000001_1_916, NZ_JAMGSI010000001_1_63